Peptide metabolism in Helicobacter pylori Hp A 20
Subsystem of AGORA2 Helicobacter pylori Hp A 20, a genome-scale metabolic model of Helicobacter pylori Hp A 20, version 2.01. It holds 18 reactions and 2 genes.
Reactions are grouped by the subsystem they have in other AGORA2 strains.

1. Hydrolysis of L-alanyl-L-aspartate, EC 3.4.11.23
   L-alanyl-L-aspartate + H2O <=> L-alanine + L-aspartate  (cytoplasm)
   Genes: AYS74_RS06940 or AYS74_RS03685
   MetaNetX MNXR63966

2. Hydrolysis of L-alanyl-L-glutamine, EC 3.4.11.23
   L-alanyl-L-glutamine + H2O <=> L-alanine + L-glutamine  (cytoplasm)
   Genes: AYS74_RS06940 or AYS74_RS03685
   MetaNetX MNXR63967

3. Hydrolysis of L-alanyl-L-glutamate, EC 3.4.11.23
   L-alanyl-L-glutamate + H2O <=> L-alanine + L-glutamate  (cytoplasm)
   Genes: AYS74_RS06940 or AYS74_RS03685
   MetaNetX MNXR46338

4. Hydrolysis of L-alanylglycine, EC 3.4.11.23
   L-alanylglycine + H2O <=> L-alanine + Glycine  (cytoplasm)
   Genes: AYS74_RS06940 or AYS74_RS03685
   MetaNetX MNXR63968

5. Hydrolysis of L-alanyl-L-histidine, EC 3.4.11.23
   L-alanyl-L-histidine + H2O <=> L-alanine + L-histidine  (cytoplasm)
   Genes: AYS74_RS06940 or AYS74_RS03685
   MetaNetX MNXR63969

6. Hydrolysis of L-alanyl-L-leucine, EC 3.4.11.23
   L-alanyl-L-leucine + H2O <=> L-alanine + L-leucine  (cytoplasm)
   Genes: AYS74_RS06940 or AYS74_RS03685
   MetaNetX MNXR14387

7. Hydrolysis of L-alanyl-L-threonine, EC 3.4.11.23
   L-alanyl-L-threonine + H2O <=> L-alanine + L-threonine  (cytoplasm)
   Genes: AYS74_RS06940 or AYS74_RS03685
   MetaNetX MNXR80879

8. Hydrolysis of L-methionyl-L-alanine, EC 3.4.11.23
   H2O + L-methionyl-L-alanine <=> L-alanine + L-methionine  (cytoplasm)
   Genes: AYS74_RS06940 or AYS74_RS03685
   MetaNetX MNXR80876

9. Hydrolysis of Glycyl-L-methionine, EC 3.4.11.23
   Glycyl-L-methionine + H2O <=> Glycine + L-methionine  (cytoplasm)
   Genes: AYS74_RS06940 or AYS74_RS03685
   MetaNetX MNXR63965

10. Hydrolysis of Glycyl-L-asparagine, EC 3.4.11.23
   Glycyl-L-asparagine + H2O <=> L-asparagine + Glycine  (cytoplasm)
   Genes: AYS74_RS06940 or AYS74_RS03685
   MetaNetX MNXR63971

11. Hydrolysis of Glycyl-L-aspartate, EC 3.4.11.23
   Glycyl-L-aspartate + H2O <=> L-aspartate + Glycine  (cytoplasm)
   Genes: AYS74_RS06940 or AYS74_RS03685
   MetaNetX MNXR63975

12. Hydrolysis of Glycyl-L-glutamine, EC 3.4.11.23
   Glycyl-L-glutamine + H2O <=> L-glutamine + Glycine  (cytoplasm)
   Genes: AYS74_RS06940 or AYS74_RS03685
   MetaNetX MNXR63972

13. Hydrolysis of Glycyl-L-glutamate, EC 3.4.11.23
   Glycyl-L-glutamate + H2O <=> L-glutamate + Glycine  (cytoplasm)
   Genes: AYS74_RS06940 or AYS74_RS03685
   MetaNetX MNXR63973

14. Hydrolysis of Glycylleucine, EC 3.4.11.2
   Glycylleucine + H2O <=> Glycine + L-leucine  (cytoplasm)
   Genes: AYS74_RS06940 or AYS74_RS03685
   MetaNetX MNXR100349

15. Hydrolysis of Glycylphenylalanine, EC 3.4.11.2
   Glycylphenylalanine + H2O <=> Glycine + L-phenylalanine  (cytoplasm)
   Genes: AYS74_RS06940 or AYS74_RS03685
   MetaNetX MNXR100357

16. Hydrolysis of Prolylglycine, EC 3.4.13.18
   Glycylproline + H2O <=> Glycine + L-proline  (cytoplasm)
   Genes: AYS74_RS06940 or AYS74_RS03685
   MetaNetX MNXR100360

17. Hydrolysis of Glycyl-L-tyrosine, EC 3.4.11.23
   Glycyl-L-tyrosine + H2O <=> Glycine + L-tyrosine  (cytoplasm)
   Genes: AYS74_RS06940 or AYS74_RS03685
   MetaNetX MNXR29607

18. Gly-Cys aminopeptidase
   Gly-Cys + H2O => L-cysteine + Glycine  (cytoplasm)
   Genes: AYS74_RS06940 or AYS74_RS03685
   MetaNetX MNXR29604

Genes: AYS74_RS06940, AYS74_RS03685